Cardiolipin Biosynthesis CL(i-13:0/i-15:0/i-24:0/i-21:0) (SMP0058184, PW059109)

Organism: Homo sapiens
Category: Metabolite Pathway / Disease

Summary:
Cardiolipin (CL) is an important component of the inner mitochondrial membrane where it constitutes about 20% of the total lipid composition. It is essential for the optimal function of numerous enzymes that are involved in mitochondrial energy metabolism. (Wikipedia) Cardiolipin biosynthesis occurs mainly in the mitochondria, but there also exists an alternative synthesis route for CDP-diacylglycerol that takes place in the endoplasmic reticulum. This second route may supplement this pathway. All membrane-localized enzymes are coloured dark green in the image. First, dihydroxyacetone phosphate (or glycerone phosphate) from glycolysis is used by the cytosolic enzyme glycerol-3-phosphate dehydrogenase [NAD(+)] to synthesize sn-glycerol 3-phosphate. Second, the mitochondrial outer membrane enzyme glycerol-3-phosphate acyltransferase esterifies an acyl-group to the sn-1 position of sn-glycerol 3-phosphate to form 1-acyl-sn-glycerol 3-phosphate (lysophosphatidic acid or LPA). Third, the enzyme 1-acyl-sn-glycerol-3-phosphate acyltransferase converts LPA into phosphatidic acid (PA or 1,2-diacyl-sn-glycerol 3-phosphate) by esterifying an acyl-group to the sn-2 position of the glycerol backbone. PA is then transferred to the inner mitochondrial membrane to continue cardiolipin synthesis. Fourth, magnesium-dependent phosphatidate cytidylyltransferase catalyzes the conversion of PA into CDP-diacylglycerol. Fifth, CDP-diacylglycerol--glycerol-3-phosphate 3-phosphatidyltransferase synthesizes phosphatidylglycerophosphate (PGP). Sixth, phosphatidylglycerophosphatase and protein-tyrosine phosphatase dephosphorylates PGP to form phosphatidylglycerol (PG). Last, cardiolipin synthase catalyzes the synthesis of cardiolipin by transferring a phosphatidyl group from a second CDP-diacylglycerol to PG. It requires a divalent metal cation cofactor. Newly synthesized cardiolipins undergo remodeling, a process carried out by the enzyme tafazzin. A mutated tafazzin gene disrupts this post-synthetic remodeling and causes Barth syndrome (BTHS), an X-linked human disease (PMID: 16973164). BTHS patients seem to lack acyl specificity and consequently, many potential cardiolipin species can exist (PMID: 16226238).

Reactions:
1. NADH + Dihydroxyacetone phosphate + Hydrogen Ion => NAD + Glycerol 3-phosphate; enzyme: Glycerol-3-phosphate dehydrogenase [NAD(+)], cytoplasmic (GPD1)
2. Isotridecanoyl-CoA + Glycerol 3-phosphate => Coenzyme A + LPA(i-13:0/0:0); enzyme: Glycerol-3-phosphate acyltransferase 1, mitochondrial (GPAM)
3. LPA(i-13:0/0:0) + Isopentadecanoyl-CoA => Coenzyme A + PA(i-13:0/i-15:0); enzyme: 1-acyl-sn-glycerol-3-phosphate acyltransferase epsilon (AGPAT5)
4. PA(i-13:0/i-15:0) + Cytidine triphosphate => CDP-DG(i-13:0/i-15:0) + Pyrophosphate; enzyme: Phosphatidate cytidylyltransferase 2 (CDS2); EC 2.7.7.41
5. CDP-DG(i-13:0/i-15:0) + Glycerol 3-phosphate => Cytidine monophosphate + PGP(i-13:0/i-15:0); enzyme: CDP-diacylglycerol--glycerol-3-phosphate 3-phosphatidyltransferase, mitochondrial (PGS1); EC 2.7.8.5
6. Water + PGP(i-13:0/i-15:0) => PG(i-13:0/i-15:0) + Phosphate; enzyme: Phosphatidylglycerophosphatase and protein-tyrosine phosphatase 1 (PTPMT1)
7. PG(i-13:0/i-15:0) + CDP-DG(i-24:0/i-21:0) => Cytidine monophosphate + CL(i-13:0/i-15:0/i-24:0/i-21:0); enzyme: Cardiolipin synthase (CRLS1)

Linked pathways:
Glycolysis via Dihydroxyacetone phosphate

Proteins:
Phosphatidate cytidylyltransferase 2 (CDS2, O95674); Cardiolipin synthase (CRLS1, Q9UJA2); CDP-diacylglycerol--glycerol-3-phosphate 3-phosphatidyltransferase, mitochondrial (PGS1, Q32NB8); Glycerol-3-phosphate acyltransferase 1, mitochondrial (GPAM, Q9HCL2); Glycerol-3-phosphate dehydrogenase [NAD(+)], cytoplasmic (GPD1, P21695); Phosphatidylglycerophosphatase and protein-tyrosine phosphatase 1 (PTPMT1, Q8WUK0); 1-acyl-sn-glycerol-3-phosphate acyltransferase epsilon (AGPAT5, Q9NUQ2)

Metabolites:
CDP-DG(i-13:0/i-15:0); CDP-DG(i-24:0/i-21:0); CL(i-13:0/i-15:0/i-24:0/i-21:0); Coenzyme A; Cytidine monophosphate; Cytidine triphosphate; Dihydroxyacetone phosphate; Glycerol 3-phosphate; Hydrogen Ion; Isopentadecanoyl-CoA; Isotridecanoyl-CoA; LPA(i-13:0/0:0); NAD; NADH; PA(i-13:0/i-15:0); PG(i-13:0/i-15:0); PGP(i-13:0/i-15:0); Phosphate; Pyrophosphate; Water

References:
PMID 16678169, PMID 21173190, PMID 22409430, PMID 18238778, PMID 16460752, PMID 24549054, PMID 7772607, PMID 14702039, PMID 17974005